Menaquinone and Phylloquinone Biosynthesis in an organism or community that the file does not name
Subsystem of MEintmetabat283Balanced (celawson87/reverseEcology), a genome-scale metabolic model of an organism or community that the file does not name. It holds 3 reactions and 2 genes.

- CoA + H+ + ATP + Succinylbenzoate -> PPi + AMP + Succinylbenzoyl-CoA in the cytoplasm. O-Succinylbenzoate:CoA ligase (AMP-forming) (EC 6.2.1.26), encoded by kb|g.236091.CDS.658.
- H+ + Succinylbenzoyl-CoA -> H2O + 1,4-Dihydroxy-2-naphthoyl-CoA in the cytoplasm. rxn05024 (EC 4.1.3.36), encoded by kb|g.236091.CDS.657.
- Succinylbenzoyl-CoA -> CoA + 1-4-Dihydroxy-2-naphthoate in the cytoplasm. O-Succinylbenzoyl-CoA 1,4-dihydroxy-2-naphthoate-lyase (EC 4.1.3.36), encoded by kb|g.236091.CDS.657.